Vitamin B12 and protoheme metabolism in an organism or community that the file does not name
Subsystem of SRR9220375.asm1 (Gibbons-Lab/2021_microbiome_course_data), a genome-scale metabolic model of an organism or community that the file does not name. It holds 3 reactions and 3 genes.
The model file names no subsystems; reactions are grouped by the subsystem or pathway that their identifiers have in BiGG, VMH, KEGG or MetaCyc, so a group may be only a fragment of its pathway.

1. GDOCBIK
   Adenosyl cobinamide + GTP <=> Adenosyl cobinamide phosphate + GDP + H+  (cytosol)
   Genes: k141_117_29 or k141_1525_4

2. SAMU3
   S-Adenosyl-L-methionine + 7 H+ + Uroporphyrinogen III => S-Adenosyl-L-homocysteine + Precorrin-1  (cytosol)
   Genes: k141_229_153

3. ALMPC
   S-Adenosyl-L-methionine + Precorrin-1 => S-Adenosyl-L-homocysteine + Dihydrosirohydrochlorin + 8 H+  (cytosol)
   Genes: k141_229_153